Pathway: Amino sugar and nucleotide sugar metabolism - Staphylococcus aureus RF122
KEGG pathway sab00520
Organism: Staphylococcus aureus RF122 (Prokaryotes > Bacteria > Bacilli > Staphylococcus)
Projected from a reference pathway through KEGG orthologs, so not all of it need apply to this organism.
Class: Metabolism > Glycan biosynthesis and metabolism

UDP-MurNAc biosynthesis, Fru-6P => UDP-MurNAc (module M00995, complete in this genome)
1. D-Fructose 6-phosphate => D-Glucosamine 6-phosphate. L-Glutamine + D-Fructose 6-phosphate <=> L-Glutamate + D-Glucosamine 6-phosphate (R00768, EC 2.6.1.16). Catalysed by glutamine---fructose-6-phosphate transaminase (isomerizing): glmS (SAB2034c).
2. D-Glucosamine 6-phosphate <=> alpha-D-Glucosamine 1-phosphate. alpha-D-Glucosamine 1-phosphate <=> D-Glucosamine 6-phosphate (R02060, EC 5.4.2.10). Catalysed by phosphoglucosamine mutase: SAB2041c.
3. alpha-D-Glucosamine 1-phosphate => N-Acetyl-alpha-D-glucosamine 1-phosphate. Acetyl-CoA + alpha-D-Glucosamine 1-phosphate <=> CoA + N-Acetyl-alpha-D-glucosamine 1-phosphate (R05332, EC 2.3.1.157). Catalysed by bifunctional UDP-N-acetylglucosamine pyrophosphorylase / glucosamine-1-phosphate N-acetyltransferase: gcaD (SAB0448).
4. N-Acetyl-alpha-D-glucosamine 1-phosphate => UDP-N-acetyl-alpha-D-glucosamine. UTP + N-Acetyl-alpha-D-glucosamine 1-phosphate <=> Diphosphate + UDP-N-acetyl-alpha-D-glucosamine (R00416, EC 2.7.7.23). Catalysed by bifunctional UDP-N-acetylglucosamine pyrophosphorylase / glucosamine-1-phosphate N-acetyltransferase: gcaD.
5. UDP-N-acetyl-alpha-D-glucosamine => UDP-N-acetyl-3-(1-carboxyvinyl)-D-glucosamine. Phosphoenolpyruvate + UDP-N-acetyl-alpha-D-glucosamine <=> UDP-N-acetyl-3-(1-carboxyvinyl)-D-glucosamine + Orthophosphate (R00660, EC 2.5.1.7). Catalysed by UDP-N-acetylglucosamine 1-carboxyvinyltransferase: murA1 (SAB1984c), murA2 (SAB2008c).
6. UDP-N-acetyl-3-(1-carboxyvinyl)-D-glucosamine => UDP-N-acetylmuramate. UDP-N-acetylmuramate + NAD+ <=> UDP-N-acetyl-3-(1-carboxyvinyl)-D-glucosamine + NADH + H+ (R03191, EC 1.3.1.98). Catalysed by UDP-N-acetylmuramate dehydrogenase: SAB0690c. Alternatively: UDP-N-acetylmuramate + NADP+ <=> UDP-N-acetyl-3-(1-carboxyvinyl)-D-glucosamine + NADPH + H+ (R03192, EC 1.3.1.98). Catalysed by UDP-N-acetylmuramate dehydrogenase: SAB0690c.

UDP-Glc biosynthesis, Glc => UDP-Glc (module M00549, complete in this genome)
1. alpha-D-Glucose => alpha-D-Glucose 6-phosphate. ATP + alpha-D-Glucose <=> ADP + alpha-D-Glucose 6-phosphate (R01786, EC 2.7.1.2). Catalysed by glucokinase: glkA (SAB1419c).
2. alpha-D-Glucose 6-phosphate <=> D-Glucose 1-phosphate. D-Glucose 1-phosphate <=> alpha-D-Glucose 6-phosphate (R00959, EC 5.4.2.2). Catalysed by phosphoglucomutase: SAB2371.
3. D-Glucose 1-phosphate <=> UDP-glucose. UTP + D-Glucose 1-phosphate <=> Diphosphate + UDP-glucose (R00289, EC 2.7.7.9). Catalysed by UTP--glucose-1-phosphate uridylyltransferase: gtaB (SAB2374c).

Further reactions
* D-Fructose 6-phosphate <=> D-Mannose 6-phosphate. D-Mannose 6-phosphate <=> D-Fructose 6-phosphate (R00772, EC 5.3.1.8). Catalysed by mannose-6-phosphate isomerase: SAB2027c, pmi (SAB2517).
* UDP-glucose <=> UDP-alpha-D-galactose (R00291, EC 5.1.3.2). Catalysed by UDP-glucose 4-epimerase: SAB0067.
* D-Glucosamine 6-phosphate => D-Fructose 6-phosphate. D-Glucosamine 6-phosphate + H2O <=> D-Fructose 6-phosphate + Ammonia (R00765, EC 3.5.99.6). Catalysed by glucosamine-6-phosphate deaminase: SAB0519.
* UDP-N-acetyl-alpha-D-glucosamine <=> UDP-N-acetyl-D-mannosamine (R00420, EC 5.1.3.14). Catalysed by UDP-N-acetylglucosamine 2-epimerase (non-hydrolysing): capP (SAB0105), mnaA (SAB1995c).
* N-Acetyl-D-mannosamine 6-phosphate <=> N-Acetyl-D-glucosamine 6-phosphate. N-Acetyl-D-glucosamine 6-phosphate <=> N-Acetyl-D-mannosamine 6-phosphate (R02087, EC 5.1.3.9). Catalysed by N-acylglucosamine-6-phosphate 2-epimerase: SAB0255.
* N-Acetyl-D-glucosamine 6-phosphate => D-Glucosamine 6-phosphate. N-Acetyl-D-glucosamine 6-phosphate + H2O <=> D-Glucosamine 6-phosphate + Acetate (R02059, EC 3.5.1.25). Catalysed by N-acetylglucosamine-6-phosphate deacetylase: SAB0650.
* N-Acetyl-D-glucosamine => N-Acetyl-D-glucosamine 6-phosphate. Protein N(pi)-phospho-L-histidine + N-Acetyl-D-glucosamine <=> Protein histidine + N-Acetyl-D-glucosamine 6-phosphate (R05199, EC 2.7.1.193). Catalysed by sugar PTS system EIIA component: SAB1277c; N-acetylglucosamine PTS system EIICBA or EIICB component: SAB1584c.
* N-Acetylmuramic acid 6-phosphate <=> N-Acetyl-D-glucosamine 6-phosphate. (R)-Lactate + N-Acetyl-D-glucosamine 6-phosphate <=> N-Acetylmuramic acid 6-phosphate + H2O (R08555, EC 4.2.1.126). Catalysed by N-acetylmuramic acid 6-phosphate etherase: SAB0131.
* N-Acetylmuramate => N-Acetylmuramic acid 6-phosphate. N-Acetylmuramate + Protein N(pi)-phospho-L-histidine <=> N-Acetylmuramic acid 6-phosphate + Protein histidine (R08559, EC 2.7.1.192). Catalysed by sugar PTS system EIIA component: SAB1277c.
* alpha-D-Glucose 6-phosphate <=> beta-D-Fructose 6-phosphate (R02740, EC 5.3.1.9). Catalysed by glucose-6-phosphate isomerase: SAB0830.
* alpha-D-Glucose 6-phosphate <=> D-Fructose 6-phosphate (R13199, EC 5.3.1.9). Catalysed by glucose-6-phosphate isomerase: SAB0830.
* D-Fructose => D-Fructose 6-phosphate. ATP + D-Fructose <=> ADP + D-Fructose 6-phosphate (R00760, EC 2.7.1.4). Catalysed by fructokinase: SAB1924c.
* D-Glucose => alpha-D-Glucose 6-phosphate. Protein N(pi)-phospho-L-histidine + D-Glucose <=> Protein histidine + alpha-D-Glucose 6-phosphate (R02738, EC 2.7.1.199). Catalysed by sugar PTS system EIIA component: SAB1277c; maltose/glucose PTS system EIICB component: SAB0181c; glucose PTS system EIICBA or EIICB component: glcA (SAB0129c), glcB (SAB2412c).

Compounds on the reference map, across all species
UDP-glucose; D-Glucose; UDP-N-acetyl-alpha-D-glucosamine; UDP-alpha-D-galactose; D-Fructose 6-phosphate; D-Fructose; GDP-mannose; D-Glucose 1-phosphate; N-Acetyl-D-glucosamine; D-Mannose; UDP-glucuronate; D-Xylose; UDP-D-xylose; D-Glucuronate; UDP-N-acetyl-D-galactosamine; D-Arabinose; L-Arabinose; alpha-D-Glucose; D-Mannose 6-phosphate; GDP-L-fucose; D-Glucosamine; D-Galacturonate; D-Glucosamine 6-phosphate; N-Acetyl-D-glucosamine 6-phosphate; GDP-glucose; alpha-D-Galactose 1-phosphate; Chitin; ADP-glucose; CDP-glucose; UDP-D-galacturonate; D-Mannose 1-phosphate; N-Acetyl-D-mannosamine; alpha-D-Glucose 6-phosphate; Pectin; Chitosan; dTDP-glucose; UDP-L-arabinose; GDP-D-mannuronate; alpha-D-Galactose; L-Fucose; UDP-N-acetylmuramate; N-Acetyl-D-galactosamine; UDP-N-acetyl-D-mannosamine; UDP-apiose; Chitobiose; D-Galactosamine; GDP-L-galactose; 1,4-beta-D-Xylan; Arabinan; N-Acetylmuramate; L-Fucose 1-phosphate; UDP-alpha-D-galactofuranose; alpha-D-Xylose 1-phosphate; beta-L-Arabinose 1-phosphate; 1-Phospho-alpha-D-galacturonate; N-Acetyl-D-mannosamine 6-phosphate; N-Acetyl-alpha-D-glucosamine 1-phosphate; UDP-N-acetyl-3-(1-carboxyvinyl)-D-glucosamine; D-Glucuronate 1-phosphate; D-Glucosaminide; alpha-D-Glucosamine 1-phosphate; N-Acetyl-D-galactosamine 6-phosphate; D-Galactosamine 6-phosphate; UDP-6-sulfoquinovose; GDP-L-gulose; alpha-D-Arabinopyranose 1-phosphate; N-Acetylmuramic acid 6-phosphate; GDP-D-arabinopyranose; N-Acetyl-alpha-D-galactosamine 1-phosphate; UDP-L-arabinofuranose; 1,6-Anhydro-N-acetyl-beta-muramate; N-Acetylmuramic acid alpha-1-phosphate; alpha-D-Galactosamine 1-phosphate

Modules complete in this genome
* UDP-Glc biosynthesis, Glc => UDP-Glc (M00549)
* UDP-GlcNAc biosynthesis, prokaryotes, Fru-6P => UDP-GlcNAc (M00909)
* UDP-MurNAc biosynthesis, Fru-6P => UDP-MurNAc (M00995)

Related pathways
* Glycolysis / Gluconeogenesis; Pentose and glucuronate interconversions; Fructose and mannose metabolism; Galactose metabolism; Ascorbate and aldarate metabolism; Starch and sucrose metabolism; Streptomycin biosynthesis; Biosynthesis of various nucleotide sugars; Peptidoglycan biosynthesis
